NP_bin_56_pep (JianfengLiu1/Biohydrogen_GEMs_iMeta): Glycolysis
Organism: an organism or community that the file does not name
3 reactions and 2 genes.
The model file names no subsystems; reactions are grouped by the subsystem or pathway that their identifiers have in BiGG, VMH, KEGG or MetaCyc, so a group may be only a fragment of its pathway.

1. Dehydrogluconokinase, EC 2.7.1.13
   2-Dehydro-D-gluconate + ATP + 2 H+ → 6-Phospho-2-dehydro-D-gluconate + ADP  (cytosol)
   Genes: NP_bin_56_GM000244
   Rhea 10788, 10789; KEGG R02658; MetaNetX MNXR94789

2. Phosphogluconate 2 dehydrogenase, EC 1.1.1.43
   6-Phospho-2-dehydro-D-gluconate + NADPH ⇌ 6-Phospho-D-gluconate + 2 H+ + NADP+  (cytosol)
   Genes: NP_bin_56_GM000486
   Rhea 16817, 16818; KEGG R02034; MetaNetX MNXR102540

3. Gluconate 2 dehydrogenase  periplasm
   D-Gluconate [periplasm] + Ubiquinone-8 [cytosol] ⇌ 2-Dehydro-D-gluconate [periplasm] + Ubiquinol-8 [cytosol]